One subsystem of 1496.6005.PATRIC.KEGGprot.bhi (csbl/cdifficile_diet_interactions), a genome-scale metabolic model of an organism or community that the file does not name: 3 reactions and 4 genes.
The model file names no subsystems; reactions are grouped by the subsystem or pathway that their identifiers have in BiGG, VMH, KEGG or MetaCyc, so a group may be only a fragment of its pathway.
Gene identifiers with a prefix, such as hwc:Hqrw_3305, appear to be sequence matches in KEGG and can belong to other species.

- BIOT + ATP → Biotinyl-5-AMP + PPi in the cytosol. Biotin:CoA ligase (AMP-forming) (EC 6.2.1.11, 6.3.4.10, 6.3.4.11), encoded by hwc:Hqrw_3305 or cdf:CD630_35580 or wci:WS105_0555.
- Apo-[carboxylase] + Biotinyl-5-AMP ⇌ Holo-[carboxylase] + AMP + 2 H+ in the cytosol. Biotinyl-5'-AMP:apo-[carboxylase] ligase (AMP-forming) (EC 6.3.4.10, 6.3.4.11, 6.3.4.15), encoded by hwc:Hqrw_3305 or cdf:CD630_35580 or wci:WS105_0555.
- 7-8-Diaminononanoate + ATP + CO2 → Dethiobiotin + ADP + Phosphate + 3 H+ in the cytosol. 7,8-Diaminononanoate:carbon-dioxide cyclo-ligase (EC 6.3.3.3), encoded by sgl:SG1466.

Subsystem: Biotin metabolism